A KEGG organism pathway
Organism: Curtobacterium sp. MR_MD2014 (Prokaryotes > Bacteria > Actinomycetota > Curtobacterium)
Derived from the reference map by orthology, which does not show that the pathway is active here.

[Reaction sequence 1 (genes listed for only part of it)]
1. CO2 + D-Ribulose 1,5-bisphosphate => 3-Phospho-D-glycerate. Reaction R00024. No gene is listed for this step.
2. 3-Phospho-D-glycerate => 3-Phospho-D-glyceroyl phosphate. ATP + 3-Phospho-D-glycerate <=> ADP + 3-Phospho-D-glyceroyl phosphate (R01512, EC 2.7.2.3). Catalysed by phosphoglycerate kinase: pgk (NI26_08525).
3. 3-Phospho-D-glyceroyl phosphate => D-Glyceraldehyde 3-phosphate. D-Glyceraldehyde 3-phosphate + Orthophosphate + NAD+ <=> 3-Phospho-D-glyceroyl phosphate + NADH + H+ (R01061, EC 1.2.1.12). Catalysed by glyceraldehyde 3-phosphate dehydrogenase (phosphorylating): NI26_03245, NI26_08530.
4. D-Glyceraldehyde 3-phosphate <=> Glycerone phosphate (R01015, EC 5.3.1.1). Catalysed by triosephosphate isomerase (TIM): NI26_08520.
5. D-Glyceraldehyde 3-phosphate + Glycerone phosphate => D-Fructose 1,6-bisphosphate. D-Fructose 1,6-bisphosphate <=> Glycerone phosphate + D-Glyceraldehyde 3-phosphate (R01068, EC 4.1.2.13). Catalysed by fructose-bisphosphate aldolase, class II: NI26_03935.
6. D-Fructose 1,6-bisphosphate => D-Fructose 6-phosphate. D-Fructose 1,6-bisphosphate + H2O <=> D-Fructose 6-phosphate + Orthophosphate (R00762, EC 3.1.3.11). Catalysed by fructose-1,6-bisphosphatase II: glpX (NI26_03940).
7. D-Fructose 6-phosphate + D-Glyceraldehyde 3-phosphate <=> D-Erythrose 4-phosphate + D-Xylulose 5-phosphate (R01067, EC 2.2.1.1). Catalysed by transketolase: NI26_08485.
8. D-Erythrose 4-phosphate + Glycerone phosphate => Sedoheptulose 1,7-bisphosphate. Sedoheptulose 1,7-bisphosphate <=> Glycerone phosphate + D-Erythrose 4-phosphate (R01829, EC 4.1.2.13). Catalysed by fructose-bisphosphate aldolase, class II: NI26_03935.
9. From the product of step 7: D-Erythrose 4-phosphate + D-Fructose 6-phosphate => Sedoheptulose 7-phosphate + D-Glyceraldehyde 3-phosphate. Sedoheptulose 7-phosphate + D-Glyceraldehyde 3-phosphate <=> D-Erythrose 4-phosphate + D-Fructose 6-phosphate (R08575, EC 2.2.1.2). Catalysed by transaldolase: NI26_08490.
10. From the product of step 8: Sedoheptulose 1,7-bisphosphate => Sedoheptulose 7-phosphate. Reaction R01845. No gene is listed for this step.
11. Sedoheptulose 7-phosphate + D-Glyceraldehyde 3-phosphate <=> D-Ribose 5-phosphate + D-Xylulose 5-phosphate (R01641, EC 2.2.1.1). Catalysed by transketolase: NI26_08485.
12. D-Ribose 5-phosphate <=> D-Ribulose 5-phosphate (R01056, EC 5.3.1.6). Catalysed by ribose 5-phosphate isomerase B: NI26_00155, NI26_04800, NI26_11820.
13. From the product of step 11: D-Xylulose 5-phosphate => D-Ribulose 5-phosphate. D-Ribulose 5-phosphate <=> D-Xylulose 5-phosphate (R01529, EC 5.1.3.1). Catalysed by ribulose-phosphate 3-epimerase: NI26_08725.
14. D-Ribulose 5-phosphate => D-Ribulose 1,5-bisphosphate. Reaction R01523. No gene is listed for this step.

[Further reactions]
Phosphoenolpyruvate => Oxaloacetate. Orthophosphate + Oxaloacetate <=> H2O + Phosphoenolpyruvate + CO2 (R00345, EC 4.1.1.31). Catalysed by phosphoenolpyruvate carboxylase: NI26_07080.

The pathway described above: Carbon fixation in photosynthetic organisms - Curtobacterium sp. MR_MD2014
KEGG pathway cum00710
Class: Metabolism > Energy metabolism
